Aromatic Compound degradation in an organism or community that the file does not name
Subsystem of Mergem of iABA974 (mergem v1.1.0) (AzizBenA/iABA974_SoF1_GEM), a genome-scale metabolic model of an organism or community that the file does not name. It holds 6 reactions and 5 genes.
The model file names no subsystems; reactions are grouped by the subsystem or pathway that their identifiers have in BiGG, VMH, KEGG or MetaCyc, so a group may be only a fragment of its pathway.

1. Benzaldehyde dehydrogenase (BZDH), EC 1.2.1.28, 1.2.1.29
   Benzaldehyde + H2O + Nicotinamide adenine dinucleotide ⇌ Benzoate + 2 H+ + Nicotinamide adenine dinucleotide - reduced  (cytosol)
   Genes: AAFOLC_10255

2. Succinyl:benzoate CoA transferase (SUCBZT1)
   Benzoate + 4 H+ + Succinyl-CoA ⇌ Benzoyl-CoA + Succinate  (cytosol)
   Genes: AAFOLC_20945

3. Benzoylsuccinyl-CoA thiolase (BSCT)
   Coenzyme A + O-Succinylbenzoyl-CoA + 4 H+ ⇌ Benzoyl-CoA + Succinyl-CoA  (cytosol)
   Genes: AAFOLC_19135

4. Phenylitaconyl-CoA hydratase (PICH), EC 4.2.1.-
   H2O + E-Phenylitaconyl-CoA ⇌ (Hydroxymethylphenyl)succinyl-CoA  (cytosol)
   Genes: AAFOLC_19125

5. 2-[hydroxy(phenyl)methyl]-succinyl-CoA dehydrogenase (HMPSCD)
   (Hydroxymethylphenyl)succinyl-CoA + Nicotinamide adenine dinucleotide ⇌ H+ + Nicotinamide adenine dinucleotide - reduced + O-Succinylbenzoyl-CoA  (cytosol)
   Genes: AAFOLC_19130

6. 4-hydroxybenzaldehyde dehydrogenase (VNDH_2), EC 1.2.1.28, 1.2.1.64
   4-Hydroxybenzaldehyde + H2O + Nicotinamide adenine dinucleotide ⇌ 4-Hydroxybenzoate + 2 H+ + Nicotinamide adenine dinucleotide - reduced  (cytosol)
   Genes: AAFOLC_10255